Path2Models BMID000000140947: C5-Branched dibasic acid metabolism
Organism: Francisella tularensis subsp. mediasiatica (strain FSC147)
2 reactions and 3 genes.
The model assigns no subsystems; reactions are grouped by the KEGG pathway of their KEGG reaction, so a group may be only a fragment of its pathway. Arrows are two-way because the pipeline did not curate directions.

- H(+) + 2 pyruvate ⇌ CO(2) + 2-acetyllactate in the intracellular. pyruvate:pyruvate acetaldehydetransferase (decarboxylating) (EC 2.2.1.6, 4.1.3.18), encoded by FTM_1216.
- CoA + itaconate(2-) + ATP ⇌ itaconyl-CoA(5-) + ADP + phosphate in the intracellular. Itaconate:CoA ligase (ADP-forming) (EC 6.2.1.5), encoded by FTM_1400 or FTM_1401.

Genes: FTM_1216, FTM_1400, FTM_1401